Glycine, serine and threonine metabolism in an organism or community that the file does not name
Subsystem of ipbe_liver_stanway2019 (maureencarey/paradigm), a genome-scale metabolic model of an organism or community that the file does not name. It holds 7 reactions and 4 genes.

reaction | equation | compartment | EC | gene rule | PMID
dihydrolipoylprotein:NAD+ oxidoreductase | NAD+ + Dihydrolipoylprotein <-> NADH + H+ + Lipoylprotein | apicoplast | 1.8.1.4 | PBANKA_0714900 | -
Acetyl-CoA:glycine C-acetyltransferase | Acetyl-CoA + Glycine <-> CoA + L-2-Amino-3-oxobutanoic acid | endoplasmic Reticulum | 2.3.1.29 | PBANKA_1027000 | -
dihydrolipoylprotein:NAD+ oxidoreductase | NAD+ + Dihydrolipoylprotein <-> NADH + H+ + Lipoylprotein | mitochondria | 1.8.1.4 | PBANKA_1446900 | -
Acetyl-CoA:glycine C-acetyltransferase | Acetyl-CoA + Glycine <-> CoA + L-2-Amino-3-oxobutanoic acid | cytosol | 2.3.1.29 | PBANKA_1027000 | -
3-Phospho-D-glycerate:NAD+ 2-oxidoreductase | NAD+ + 3-Phospho-D-glycerate <-> NADH + H+ + 3-Phosphonooxypyruvate | cytosol | 1.1.1.95 | - | -
3-Phosphoserine:2-oxoglutarate aminotransferase | 2-Oxoglutarate + O-Phospho-L-serine <-> L-Glutamate + 3-Phosphonooxypyruvate | cytosol | 2.6.1.52 | - | -
O-phospho-L-serine phosphohydrolase | H2O + O-Phospho-L-serine -> Orthophosphate + L-Serine + H+ | cytosol | 3.1.3.3 | putative_PBANKA_1035500 | -

Genes: PBANKA_0714900, PBANKA_1027000, PBANKA_1446900, putative_PBANKA_1035500